One subsystem of Citrobacter sp. 30_2 (cgj-tang/MAMBO_MCMC_run), a genome-scale metabolic model of Citrobacter sp.: 8 reactions and 9 genes.
The model file names no subsystems; reactions are grouped by the subsystem or pathway that their identifiers have in BiGG, VMH, KEGG or MetaCyc, so a group may be only a fragment of its pathway.

1. homoserine O-succinyltransferase, EC 2.3.1.46
   L-homoserine + Succinyl-CoA → CoA + O-Succinyl-L-homoserine  (cytosol)
   Genes: 0000000.0.peg.4359 [g696]

2. O-succinylhomoserine lyase (H2S), irreversible, EC 4.2.99.9
   Hydrogen sulfide + O-Succinyl-L-homoserine → H+ + L-homocysteine + Succinate  (cytosol)
   Genes: 469595.3.peg.4574 [g800]

3. homocysteine S-methyltransferase, EC 2.1.1.10
   S-Adenosyl-L-methionine + L-homocysteine → S-Adenosyl-L-homocysteine + H+ + L-methionine  (cytosol)
   Genes: 469595.3.peg.999 [g661]

4. methionine adenosyltransferase, EC 1.1.1.40
   ATP + H2O + L-methionine → S-Adenosyl-L-methionine + phosphate + Diphosphate  (cytosol)
   Genes: 0000000.0.peg.2756 [g799]

5. O-succinylhomoserine lyase (elimination), reversible, EC 4.2.99.9
   H2O + O-Succinyl-L-homoserine ⇌ 2-Oxobutanoate + H+ + Ammonium + Succinate  (cytosol)
   Genes: 0000000.0.peg.4573 [g1093] and 0000000.0.peg.4574 [g1094]

6. O-Acetyl-L-homoserine succinate-lyase (adding cysteine), EC 2.5.1.48
   O-Acetyl-L-homoserine + L-cysteine → acetate + L-cystathionine + H+  (cytosol)
   Genes: 469595.3.peg.4574 [g800]

7. cystathionine b-lyase, EC 4.4.1.8
   L-cystathionine + H2O → L-homocysteine + Ammonium + pyruvate  (cytosol)
   Genes: 469595.3.peg.2819 [g333] or 469595.3.peg.3242 [g334]

8. S-ribosylhomocysteine cleavage enzyme, EC 4.4.1.21
   S-Ribosyl-L-homocysteine → 4,5-dihydroxy-2,3-pentanedione + L-homocysteine  (cytosol)
   Genes: 0000000.0.peg.2525 [g1046]

Subsystem: Methionine Metabolism